One subsystem of m9-EX_T4hcinnm_e:4.04Context_Model (extrevaro/e-merlin), a genome-scale metabolic model of Pseudomonas putida KT2440: 42 reactions and 24 genes.
The model file names no subsystems; reactions are grouped by the subsystem or pathway that their identifiers have in BiGG, VMH, KEGG or MetaCyc, so a group may be only a fragment of its pathway.

1. Acyl-CoA dehydrogenase (octadecanoyl-CoA)
   FAD + Stearoyl-CoA (n-C18:0CoA) <-> FADH2 + Trans-Octadec-2-enoyl-CoA  (cytosol)
   Genes: PP_0368 or PP_1893

2. 3-hydroxyacyl-CoA dehydratase (3-hydroxyoctadecanoyl-CoA), EC 4.2.1.134, 4.2.1.17
   (S)-3-Hydroxyoctadecanoyl-CoA <-> H2O + Trans-Octadec-2-enoyl-CoA  (cytosol)
   Genes: PP_2136 or PP_2217

3. 3-hydroxyacyl-CoA dehydratase (3-hydroxyoctanoyl-CoA), EC 4.2.1.17, 4.2.1.74
   (S)-3-Hydroxyoctanoyl-CoA <-> H2O + Trans-Oct-2-enoyl-CoA  (cytosol)
   Genes: PP_2047 or PP_2136 or PP_2217

4. Acyl-CoA dehydrogenase (octanoyl-CoA), EC 1.3.3.6, 1.3.8.7, 1.3.8.8
   FAD + Octanoyl-CoA (n-C8:0CoA) <-> FADH2 + Trans-Oct-2-enoyl-CoA  (cytosol)
   Genes: PP_1893 or PP_2039 or PP_2048

5. 3-hydroxyacyl-CoA dehydratase (3-hydroxydecanoyl-CoA), EC 4.2.1.17, 4.2.1.74
   (S)-3-Hydroxydecanoyl-CoA <-> Trans-Dec-2-enoyl-CoA + H2O  (cytosol)
   Genes: PP_2047 or PP_2136 or PP_2217

6. Acyl-CoA dehydrogenase (decanoyl-CoA), EC 1.3.99.3
   Decanoyl-CoA (n-C10:0CoA) + FAD <-> Trans-Dec-2-enoyl-CoA + FADH2  (cytosol)
   Genes: PP_1893 or PP_2039 or PP_2048 or PP_2437

7. 3-hydroxyacyl-CoA dehydratase (3-hydroxydodecanoyl-CoA), EC 4.2.1.17, 4.2.1.74
   (S)-3-Hydroxydodecanoyl-CoA <-> Trans-Dodec-2-enoyl-CoA + H2O  (cytosol)
   Genes: PP_2047 or PP_2136 or PP_2217

8. Acyl-CoA dehydrogenase (dodecanoyl-CoA), EC 1.3.3.6, 1.3.8.7, 1.3.8.8
   Dodecanoyl-CoA (n-C12:0CoA) + FAD <-> Trans-Dodec-2-enoyl-CoA + FADH2  (cytosol)
   Genes: PP_1893 or PP_2039 or PP_2048 or PP_2437

9. 3-hydroxyacyl-CoA dehydratase (3-hydroxytetradecanoyl-CoA), EC 4.2.1.17, 4.2.1.74
   (S)-3-Hydroxytetradecanoyl-CoA <-> H2O + Trans-Tetradec-2-enoyl-CoA  (cytosol)
   Genes: PP_2047 or PP_2136 or PP_2217

10. Acyl-CoA dehydrogenase (tetradecanoyl-CoA), EC 1.3.3.6, 1.3.8.7, 1.3.8.8
   FAD + Tetradecanoyl-CoA (n-C14:0CoA) <-> FADH2 + Trans-Tetradec-2-enoyl-CoA  (cytosol)
   Genes: PP_1893 or PP_2039 or PP_2048 or PP_2437

11. 3-hydroxyacyl-CoA dehydratase (3-hydroxyhexadecanoyl-CoA), EC 4.2.1.17, 4.2.1.74
   (S)-3-Hydroxyhexadecanoyl-CoA <-> H2O + Trans-Hexadec-2-enoyl-CoA  (cytosol)
   Genes: PP_2136 or PP_2217

12. Acyl-CoA dehydrogenase (hexadecanoyl-CoA), EC 1.3.3.6, 1.3.8.7, 1.3.8.8
   FAD + Palmitoyl-CoA (n-C16:0CoA) <-> FADH2 + Trans-Hexadec-2-enoyl-CoA  (cytosol)
   Genes: PP_0368 or PP_1893

13. 3-hydroxyacyl-CoA dehydrogenase (acetoacetyl-CoA), EC 1.1.1.35
   (S)-3-Hydroxybutanoyl-CoA + NAD+ -> Acetoacetyl-CoA + H+ + NADH  (cytosol)
   Genes: PP_2136 or PP_2214 or PP_3755

14. 3-ketoacyl-CoA thiolase, EC 2.3.1.9
   Acetoacetyl-CoA + CoA -> 2 Acetyl-CoA  (cytosol)
   Genes: PP_2137 or PP_2215

15. Beta-ketoacyl-ACP synthase (2), EC 2.3.1.180
   Acetyl-CoA + H+ + Malonyl-[acyl-carrier protein] -> Acetoacetyl-ACP + CO2 + CoA  (cytosol)
   Genes: PP_4379 or PP_4545

16. Acetyl-CoA C-acetyltransferase, EC 2.3.1.9
   2 Acetyl-CoA <-> Acetoacetyl-CoA + CoA  (cytosol)
   Genes: PP_2051 or PP_3754 or PP_4636

17. Acetyl-CoA carboxylase, EC 6.4.1.2
   Acetyl-CoA + ATP C10H12N5O13P3 + Bicarbonate -> ADP C10H12N5O10P2 + H+ + Malonyl CoA C24H33N7O19P3S + Phosphate  (cytosol)
   Genes: PP_0558 and PP_0559 and PP_1607 and PP_1996

18. Malonyl-CoA-ACP transacylase, EC 2.3.1.-, 2.3.1.0, 2.3.1.39
   Acyl carrier protein + Malonyl CoA C24H33N7O19P3S <-> CoA + Malonyl-[acyl-carrier protein]  (cytosol)
   Genes: PP_1913 and PP_1915

19. 3-hydroxyacyl-CoA dehydrogenase (3-oxohexanoyl-CoA), EC 1.1.1.211, 1.1.1.35
   (S)-3-Hydroxyhexanoyl-CoA + NAD+ -> 3-Oxohexanoyl-CoA + H+ + NADH  (cytosol)
   Genes: PP_2136 or PP_2214

20. 3-ketoacyl-CoA thiolase
   3-Oxohexanoyl-CoA + CoA -> Acetyl-CoA + Butanoyl-CoA  (cytosol)
   Genes: PP_2137 or PP_2215

21. Acyl-CoA dehydrogenase (butanoyl-CoA), EC 1.3.3.6, 1.3.8.1, 1.3.8.7
   Butanoyl-CoA + FAD <-> Crotonoyl-CoA + FADH2  (cytosol)
   Genes: PP_1893 or PP_2216

22. 3-hydroxyacyl-CoA dehydratase (3-hydroxybutanoyl-CoA), EC 4.2.1.150, 4.2.1.17, 4.2.1.55
   (S)-3-Hydroxybutanoyl-CoA <-> Crotonoyl-CoA + H2O  (cytosol)
   Genes: PP_2136 or PP_2217

23. 3-hydroxyacyl-CoA dehydrogenase (3-oxooctanoyl-CoA), EC 1.1.1.211, 1.1.1.35
   (S)-3-Hydroxyoctanoyl-CoA + NAD+ -> 3-Oxooctanoyl-CoA + H+ + NADH  (cytosol)
   Genes: PP_2136 or PP_2214

24. 3-ketoacyl-CoA thiolase
   3-Oxooctanoyl-CoA + CoA -> Acetyl-CoA + Hexanoyl-CoA (n-C6:0CoA)  (cytosol)
   Genes: PP_2137 or PP_2215

25. Acyl-CoA dehydrogenase (hexanoyl-CoA), EC 1.3.99.3
   FAD + Hexanoyl-CoA (n-C6:0CoA) <-> FADH2 + Trans-Hex-2-enoyl-CoA  (cytosol)
   Genes: PP_1893 or PP_2039 or PP_2048 or PP_2216

26. 3-hydroxyacyl-CoA dehydratase (3-hydroxyhexanoyl-CoA), EC 4.2.1.17, 4.2.1.74
   (S)-3-Hydroxyhexanoyl-CoA <-> H2O + Trans-Hex-2-enoyl-CoA  (cytosol)
   Genes: PP_2047 or PP_2136 or PP_2217

27. 3-hydroxyacyl-CoA dehydrogenase (3-oxodecanoyl-CoA), EC 1.1.1.211, 1.1.1.35
   (S)-3-Hydroxydecanoyl-CoA + NAD+ -> 3-Oxodecanoyl-CoA + H+ + NADH  (cytosol)
   Genes: PP_2136 or PP_2214

28. 3-ketoacyl-CoA thiolase
   3-Oxodecanoyl-CoA + CoA -> Acetyl-CoA + Octanoyl-CoA (n-C8:0CoA)  (cytosol)
   Genes: PP_2137 or PP_2215

29. 3-hydroxyacyl-CoA dehydrogenase (3-oxododecanoyl-CoA), EC 1.1.1.211, 1.1.1.35
   (S)-3-Hydroxydodecanoyl-CoA + NAD+ -> 3-Oxododecanoyl-CoA + H+ + NADH  (cytosol)
   Genes: PP_2136 or PP_2214

30. 3-ketoacyl-CoA thiolase
   3-Oxododecanoyl-CoA + CoA -> Acetyl-CoA + Decanoyl-CoA (n-C10:0CoA)  (cytosol)
   Genes: PP_2137 or PP_2215

31. 3-hydroxyacyl-CoA dehydrogenase (3-oxotetradecanoyl-CoA), EC 1.1.1.211, 1.1.1.35
   (S)-3-Hydroxytetradecanoyl-CoA + NAD+ -> 3-Oxotetradecanoyl-CoA + H+ + NADH  (cytosol)
   Genes: PP_2136 or PP_2214

32. 3-ketoacyl-CoA thiolase
   3-Oxotetradecanoyl-CoA + CoA -> Acetyl-CoA + Dodecanoyl-CoA (n-C12:0CoA)  (cytosol)
   Genes: PP_2137 or PP_2215

33. 3-hydroxyacyl-CoA dehydrogenase (3-oxohexadecanoyl-CoA), EC 1.1.1.211, 1.1.1.35
   (S)-3-Hydroxyhexadecanoyl-CoA + NAD+ -> 3-Oxohexadecanoyl-CoA + H+ + NADH  (cytosol)
   Genes: PP_2136 or PP_2214

34. 3-ketoacyl-CoA thiolase
   3-Oxohexadecanoyl-CoA + CoA -> Acetyl-CoA + Tetradecanoyl-CoA (n-C14:0CoA)  (cytosol)
   Genes: PP_2137 or PP_2215

35. 3-hydroxyacyl-CoA dehydrogenase (3-oxooctadecanoyl-CoA), EC 1.1.1.35
   (S)-3-Hydroxyoctadecanoyl-CoA + NAD+ -> 3-Oxooctadecanoyl-CoA + H+ + NADH  (cytosol)
   Genes: PP_2136 or PP_2217

36. Acetyl-CoA acyltransferase (hexadecanoyl-CoA), (r)
   3-Oxooctadecanoyl-CoA + CoA -> Acetyl-CoA + Palmitoyl-CoA (n-C16:0CoA)  (cytosol)
   Genes: PP_2137 or PP_2215

37. 3-hydroxyacyl-CoA dehydrogenase (3-hydroxyacyl-CoA dehydrogenase (3-oxovaleryl-CoA))
   3-Hydroxypentoyl-CoA + NAD+ -> 3-Ocopentanoyl-CoA + H+ + NADH  (cytosol)
   Genes: PP_2136 or PP_2214

38. Acetyl-CoA C-acyltransferase (3-oxovaleryl-CoA)
   3-Ocopentanoyl-CoA + CoA -> Acetyl-CoA + Propanoyl-CoA  (cytosol)
   Genes: PP_2137 or PP_2215

39. 3-cis-2-trans-enoyl-CoA isomerase, EC 5.3.3.8
   Hexadecenoyl-CoA (n-C16:1CoA) -> Trans-Hexadec-2-enoyl-CoA  (cytosol)
   Genes: PP_2136

40. 3-cis-2-trans-enoyl-CoA isomerase, EC 5.3.3.8
   Octadecenoyl-CoA (n-C18:1CoA) -> Trans-Octadec-2-enoyl-CoA  (cytosol)
   Genes: PP_2136

41. 3-cis-2-trans-enoyl-CoA isomerase, EC 5.3.3.8
   Tetradecenoyl-CoA (n-C14:1CoA) -> Trans-Tetradec-2-enoyl-CoA  (cytosol)
   Genes: PP_2136

42. 3-hydroxyacyl-CoA dehydratase (3-hydroxypentanoyl-CoA)
   3-Hydroxypentoyl-CoA <-> H2O + Pent-2-enoyl-CoA  (cytosol)
   Genes: PP_2136 or PP_2217

Subsystem: Membrane Lipid Metabolism